One subsystem of Path2Models BMID000000140905, a genome-scale metabolic model of Homo sapiens: 6 reactions and 14 genes.
The model assigns no subsystems; reactions are grouped by the KEGG pathway of their KEGG reaction, so a group may be only a fragment of its pathway. Arrows are two-way because the pipeline did not curate directions.

reaction | equation | compartment | EC | gene rule | PMID
(R)-3-Hydroxybutanoate:NAD+ oxidoreductase | (R)-3-hydroxybutanoate + NAD(+) ⇌ H(+) + NADH(2-) + acetoacetate | intracellular | 1.1.1.30 | BDH2 or BDH1 or MetaCyc_HS08987_MONOMER or MetaCyc_HS08579_MONOMER | -
(S)-3-hydroxy-3-methylglutaryl-CoA acetoacetate-lyase (acetyl-CoA-forming) | acetoacetate + acetyl-CoA(4-) ⇌ (3S)-3-hydroxy-3-methylglutaryl-CoA(5-) | intracellular | 4.1.3.4 | HMGCL or MetaCyc_HS07328_MONOMER or MetaCyc_HS04116_MONOMER | -
acetyl-CoA:acetoacetyl-CoA C-acetyltransferase (thioester-hydrolysing, carboxymethyl-forming) | H(+) + CoA + (3S)-3-hydroxy-3-methylglutaryl-CoA(5-) ⇌ acetoacetyl-CoA(4-) + H2O + acetyl-CoA(4-) | intracellular | 2.3.3.10, 4.1.3.5 | HMGCS1 or HMGCS2 | -
Acetyl-CoA:acetyl-CoA C-acetyltransferase | CoA + acetoacetyl-CoA(4-) ⇌ 2 acetyl-CoA(4-) | intracellular | 2.3.1.16, 2.3.1.9 | ACAT1 or ACAT2 | -
succinyl-CoA:acetoacetate CoA-transferase | acetoacetate + succinyl-CoA(5-) ⇌ acetoacetyl-CoA(4-) + succinate(2-) | intracellular | 2.8.3.5 | OXCT1 or OXCT2 | -
Acetoacetate carboxy-lyase (acetone-forming) | H(+) + acetoacetate ⇌ CO(2) + acetone | intracellular | 4.1.1.4 | MetaCyc_MONOMER_12921 | -

Subsystem: Synthesis and degradation of ketone bodies